BiGGr 562_61704: Alanine and Aspartate Metabolism
Organism: Escherichia coli (genome 562.61704)
8 reactions and 12 genes.
The model file names no subsystems; reactions are grouped by the subsystem or pathway that their identifiers have in BiGG, VMH, KEGG or MetaCyc, so a group may be only a fragment of its pathway.

1. alanine racemase, EC 5.1.1.1
   L-alanine <=> D-alanine  (cytosol)
   Genes: DLCMBDNF_02847 or DLCMBDNF_04529

2. L-alanine transaminase, EC 2.6.1.2
   2-oxoglutarate(2-) + L-alanine <=> L-glutamate(1-) + pyruvate  (cytosol)
   Genes: DLCMBDNF_01614 or DLCMBDNF_01435

3. aspartate transaminase, EC 2.6.1.1
   2-oxoglutarate(2-) + L-aspartate(1-) <=> L-glutamate(1-) + oxaloacetate(2-)  (cytosol)
   Genes: DLCMBDNF_03109 or DLCMBDNF_04528

4. L-asparaginase, EC 3.5.1.1, 3.5.1.38, 3.5.5.4
   L-asparagine + H2O => L-aspartate(1-) + ammonium  (periplasm)
   Genes: DLCMBDNF_00873

5. L-aspartase, EC 4.3.1.1
   L-aspartate(1-) => fumarate(2-) + ammonium  (cytosol)
   Genes: DLCMBDNF_04377

6. L-asparaginase, EC 3.5.1.1, 3.5.1.38, 3.5.5.4
   L-asparagine + H2O => L-aspartate(1-) + ammonium  (cytosol)
   Genes: DLCMBDNF_02259 or DLCMBDNF_03242

7. asparagine synthetase, EC 6.3.1.1, 6.3.5.4
   L-aspartate(1-) + ATP(4-) + ammonium => adenosine 5'-monophosphate(2-) + L-asparagine + hydron + diphosphate(3-)  (cytosol)
   Genes: DLCMBDNF_04859 or DLCMBDNF_03399

8. asparagine synthase (glutamine-hydrolysing), EC 6.3.5.4
   L-aspartate(1-) + ATP(4-) + L-glutamine + H2O => adenosine 5'-monophosphate(2-) + L-asparagine + L-glutamate(1-) + hydron + diphosphate(3-)  (cytosol)
   Genes: DLCMBDNF_03399

Genes: DLCMBDNF_02847, DLCMBDNF_04529, DLCMBDNF_01614, DLCMBDNF_01435, DLCMBDNF_03109, DLCMBDNF_04528, DLCMBDNF_04377, DLCMBDNF_02259, DLCMBDNF_03242, DLCMBDNF_04859, DLCMBDNF_03399, DLCMBDNF_00873